One subsystem of 1261062.4 (emmamglass/bacterialvaginosis_interactions), a genome-scale metabolic model of Gardnerella pickettii JCP8017A: 11 reactions and 9 genes.
The model file names no subsystems; reactions are grouped by the subsystem or pathway that their identifiers have in BiGG, VMH, KEGG or MetaCyc, so a group may be only a fragment of its pathway.
Identifiers like lagg:B0E33_10030 are KEGG genes, often of other species, which seem to stand in for this genome's matching genes.

1. 4-Guanidinobutanamide amidohydrolase, EC 3.5.1.4
   4-Guanidinobutanamide + H2O -> 4-Guanidinobutanoate + NH3  (cytosol)
   Genes: lagg:B0E33_10030 or vei:Veis_0353

2. L-Ornithine Ammonia-Lyase (Cyclizing; L-Proline-Forming), EC 4.3.1.12
   Ornithine -> L-Proline + NH3  (cytosol)
   Genes: car:cauri_1343

3. Proline Racemase, EC 5.1.1.4
   L-Proline -> D-Proline  (cytosol)
   Genes: hdi:HDIA_0807

4. 1-pyrroline-5-carboxylate reductase, EC 1.5.1.2
   NADP + L-Proline <-> 1-Pyrroline-5-carboxylate + NADPH + 2 H+  (cytosol)
   Genes: gvh:HMPREF9231_0861

5. 1-pyrroline-5-carboxylate reductase, EC 1.5.1.2
   NAD + L-Proline <-> NADH + 2 H+ + 1-Pyrroline-5-carboxylate  (cytosol)
   Genes: gvh:HMPREF9231_0861

6. HPROa, EC 1.5.1.2
   trans-4-Hydroxy-L-proline + NAD <-> 3-Hydroxy-L-1-pyrroline-5-carboxylate + NADH + 2 H+  (cytosol)
   Genes: gvh:HMPREF9231_0861

7. L-hydroxyproline dehydrogenase (NADP), EC 1.5.1.2
   NADP + trans-4-Hydroxy-L-proline <-> NADPH + 2 H+ + 3-Hydroxy-L-1-pyrroline-5-carboxylate  (cytosol)
   Genes: gvh:HMPREF9231_0861

8. rxn05124, EC 1.4.3.-, 1.4.3.M3
   O2 + gamma-L-Glutamylputrescine + H2O -> gamma-glutamyl-gamma-butyraldehyde + H2O2 + NH3  (cytosol)
   Genes: bac:BamMC406_5161

9. L-erythro-4-Hydroxyglutamate:2-oxoglutarate aminotransferase, EC 2.6.1.1, 2.6.1.23
   (2S,4R)-2-amino-4-hydroxypentanedioate + 2-Oxoglutarate <-> (2R)-2-hydroxy-4-oxopentanedioate + L-Glutamate  (cytosol)
   Genes: gvg:HMPREF0421_20325

10. ATP-L-glutamate 5-phosphotransferase, EC 2.7.2.11
   ATP + L-Glutamate <-> L-Glutamyl 5-phosphate + ADP  (cytosol)
   Genes: gvg:HMPREF0421_20324

11. Glutamate-5-Semialdehyde Dehydrogenase, Glyoxysome, EC 1.2.1.41
   NADPH + H+ + L-Glutamyl 5-phosphate -> L-Glutamate5-semialdehyde + NADP + Phosphate  (cytosol)
   Genes: gvg:HMPREF0421_20864

Genes: hdi:HDIA_0807, lagg:B0E33_10030, vei:Veis_0353, car:cauri_1343, gvh:HMPREF9231_0861, gvg:HMPREF0421_20324, gvg:HMPREF0421_20864, bac:BamMC406_5161, gvg:HMPREF0421_20325

Subsystem: Arginine and proline metabolism